Path2Models BMID000000140442: Retinol metabolism
Organism: Bifidobacterium bifidum (strain S17)
3 reactions and 4 genes.
The model assigns no subsystems; reactions are grouped by the KEGG pathway of their KEGG reaction, so a group may be only a fragment of its pathway. Arrows are two-way because the pipeline did not curate directions.

1. retinol:NAD+ oxidoreductase, EC 1.1.1.1, 1.1.1.105
   H(+) + NADH(2-) + retinal <-> all-trans-retinol + NAD(+)  (intracellular)
   Genes: BBIF_0901

2. retinol: NADP+ oxidoreductase, EC 1.1.1.-, 1.1.1.105, 1.1.1.300
   H(+) + retinal + NADPH <-> all-trans-retinol + NADP(+)  (intracellular)
   Genes: BBIF_0901

3. retinyl-palmitate palmitohydrolase, EC 3.1.1.-, 3.1.1.1, 3.1.1.13, 3.1.1.21, 3.1.1.3, 3.1.1.64
   H2O + all-trans-retinyl palmitate <-> H(+) + palmitate + all-trans-retinol  (intracellular)
   Genes: MetaCyc_GH1R_1148_MONOMER or MetaCyc_GH1R_1155_MONOMER or MetaCyc_GH1R_1812_MONOMER